Pathway: Fatty acid metabolism - Geobacillus sp. GHH01
KEGG pathway ggh01212
Organism: Geobacillus sp. GHH01 (Prokaryotes > Bacteria > Bacilli > Geobacillus)
Derived from the reference map by orthology, which does not show that the pathway is active here.
Class: Pathway map

Fatty acid biosynthesis, elongation (module M00083, complete in this genome)
(1) Acetyl-[acyl-carrier protein] + Malonyl-[acyl-carrier protein] => Acetoacetyl-[acp]. Acetyl-[acyl-carrier protein] + Malonyl-[acyl-carrier protein] <=> Acetoacetyl-[acp] + CO2 + Acyl-carrier protein (R04355, EC 2.3.1.179). Catalysed by 3-oxoacyl-[acyl-carrier-protein] synthase II: fabF (GHH_c07490).
(2) Acetoacetyl-[acp] => (3R)-3-Hydroxybutanoyl-[acyl-carrier protein]. (3R)-3-Hydroxybutanoyl-[acyl-carrier protein] + NADP+ <=> Acetoacetyl-[acp] + NADPH + H+ (R04533, EC 1.1.1.100). Catalysed by 3-oxoacyl-[acyl-carrier protein] reductase: fabG1 (GHH_c09670), fabG2 (GHH_c11150), ymfI (GHH_c12140), fabG3 (GHH_c13290), fabG5 (GHH_c16710), ytkK (GHH_c28350), fabG6 (GHH_c28550).
(3) (3R)-3-Hydroxybutanoyl-[acyl-carrier protein] => But-2-enoyl-[acyl-carrier protein]. (3R)-3-Hydroxybutanoyl-[acyl-carrier protein] <=> But-2-enoyl-[acyl-carrier protein] + H2O (R04428, EC 4.2.1.59). Catalysed by 3-hydroxyacyl-[acyl-carrier-protein] dehydratase: fabZ (GHH_c34200).
(4) But-2-enoyl-[acyl-carrier protein] => Butyryl-[acp]. Butyryl-[acp] + NAD+ <=> But-2-enoyl-[acyl-carrier protein] + NADH + H+ (R04429, EC 1.3.1.9). Catalysed by enoyl-[acyl-carrier protein] reductase I: fabI (GHH_c07780); enoyl-[acyl-carrier protein] reductase II: GHH_c20760. Alternatively: Butyryl-[acp] + NADP+ <=> But-2-enoyl-[acyl-carrier protein] + NADPH + H+ (R04430, EC 1.3.1.10, 1.3.1.104). Catalysed by enoyl-[acyl-carrier protein] reductase I: fabI; enoyl-[acyl-carrier protein] reductase III: fabL (GHH_c04870).
(5) Butyryl-[acp] + Malonyl-[acyl-carrier protein] => 3-Oxohexanoyl-[acp]. Butyryl-[acp] + Malonyl-[acyl-carrier protein] <=> 3-Oxohexanoyl-[acp] + CO2 + Acyl-carrier protein (R04952, EC 2.3.1.179). Catalysed by 3-oxoacyl-[acyl-carrier-protein] synthase II: fabF.
(6) 3-Oxohexanoyl-[acp] => (3R)-3-Hydroxyhexanoyl-[acyl-carrier protein]. (3R)-3-Hydroxyhexanoyl-[acyl-carrier protein] + NADP+ <=> 3-Oxohexanoyl-[acp] + NADPH + H+ (R04953, EC 1.1.1.100). Catalysed by 3-oxoacyl-[acyl-carrier protein] reductase: fabG1, fabG2, ymfI, fabG3, fabG5, ytkK, fabG6.
(7) (3R)-3-Hydroxyhexanoyl-[acyl-carrier protein] => trans-Hex-2-enoyl-[acp]. (3R)-3-Hydroxyhexanoyl-[acyl-carrier protein] <=> trans-Hex-2-enoyl-[acp] + H2O (R04954, EC 4.2.1.59). Catalysed by 3-hydroxyacyl-[acyl-carrier-protein] dehydratase: fabZ.
(8) trans-Hex-2-enoyl-[acp] => Hexanoyl-[acp]. Hexanoyl-[acp] + NAD+ <=> trans-Hex-2-enoyl-[acp] + NADH + H+ (R04955, EC 1.3.1.9). Catalysed by enoyl-[acyl-carrier protein] reductase I: fabI; enoyl-[acyl-carrier protein] reductase II: GHH_c20760. Alternatively: Hexanoyl-[acp] + NADP+ <=> trans-Hex-2-enoyl-[acp] + NADPH + H+ (R04956, EC 1.3.1.10, 1.3.1.104). Catalysed by enoyl-[acyl-carrier protein] reductase I: fabI; enoyl-[acyl-carrier protein] reductase III: fabL.
(9) Hexanoyl-[acp] + Malonyl-[acyl-carrier protein] => 3-Oxooctanoyl-[acp]. Hexanoyl-[acp] + Malonyl-[acyl-carrier protein] <=> 3-Oxooctanoyl-[acp] + CO2 + Acyl-carrier protein (R04957, EC 2.3.1.179). Catalysed by 3-oxoacyl-[acyl-carrier-protein] synthase II: fabF.
(10) 3-Oxooctanoyl-[acp] => (3R)-3-Hydroxyoctanoyl-[acyl-carrier protein]. (3R)-3-Hydroxyoctanoyl-[acyl-carrier protein] + NADP+ <=> 3-Oxooctanoyl-[acp] + NADPH + H+ (R04536, EC 1.1.1.100). Catalysed by 3-oxoacyl-[acyl-carrier protein] reductase: fabG1, fabG2, ymfI, fabG3, fabG5, ytkK, fabG6.
(11) (3R)-3-Hydroxyoctanoyl-[acyl-carrier protein] => trans-Oct-2-enoyl-[acp]. (3R)-3-Hydroxyoctanoyl-[acyl-carrier protein] <=> trans-Oct-2-enoyl-[acp] + H2O (R04537, EC 4.2.1.59). Catalysed by 3-hydroxyacyl-[acyl-carrier-protein] dehydratase: fabZ.
(12) trans-Oct-2-enoyl-[acp] => Octanoyl-[acp]. Octanoyl-[acp] + NAD+ <=> trans-Oct-2-enoyl-[acp] + NADH + H+ (R04958, EC 1.3.1.9). Catalysed by enoyl-[acyl-carrier protein] reductase I: fabI; enoyl-[acyl-carrier protein] reductase II: GHH_c20760. Alternatively: Octanoyl-[acp] + NADP+ <=> trans-Oct-2-enoyl-[acp] + NADPH + H+ (R04959, EC 1.3.1.10, 1.3.1.104). Catalysed by enoyl-[acyl-carrier protein] reductase I: fabI; enoyl-[acyl-carrier protein] reductase III: fabL.
(13) Octanoyl-[acp] + Malonyl-[acyl-carrier protein] => 3-Oxodecanoyl-[acp]. Octanoyl-[acp] + Malonyl-[acyl-carrier protein] <=> 3-Oxodecanoyl-[acp] + CO2 + Acyl-carrier protein (R04960, EC 2.3.1.179). Catalysed by 3-oxoacyl-[acyl-carrier-protein] synthase II: fabF.
(14) 3-Oxodecanoyl-[acp] => (3R)-3-Hydroxydecanoyl-[acyl-carrier protein]. (3R)-3-Hydroxydecanoyl-[acyl-carrier protein] + NADP+ <=> 3-Oxodecanoyl-[acp] + NADPH (R04534, EC 1.1.1.100). Catalysed by 3-oxoacyl-[acyl-carrier protein] reductase: fabG1, fabG2, ymfI, fabG3, fabG5, ytkK, fabG6.
(15) (3R)-3-Hydroxydecanoyl-[acyl-carrier protein] => trans-Dec-2-enoyl-[acp]. (3R)-3-Hydroxydecanoyl-[acyl-carrier protein] <=> trans-Dec-2-enoyl-[acp] + H2O (R04535, EC 4.2.1.59). Catalysed by 3-hydroxyacyl-[acyl-carrier-protein] dehydratase: fabZ.
(16) trans-Dec-2-enoyl-[acp] => Decanoyl-[acp]. Decanoyl-[acp] + NAD+ <=> trans-Dec-2-enoyl-[acp] + NADH + H+ (R04961, EC 1.3.1.9). Catalysed by enoyl-[acyl-carrier protein] reductase I: fabI; enoyl-[acyl-carrier protein] reductase II: GHH_c20760. Alternatively: Decanoyl-[acp] + NADP+ <=> trans-Dec-2-enoyl-[acp] + NADPH + H+ (R04962, EC 1.3.1.10, 1.3.1.104). Catalysed by enoyl-[acyl-carrier protein] reductase I: fabI; enoyl-[acyl-carrier protein] reductase III: fabL.
(17) Decanoyl-[acp] + Malonyl-[acyl-carrier protein] => 3-Oxododecanoyl-[acp]. Decanoyl-[acp] + Malonyl-[acyl-carrier protein] <=> 3-Oxododecanoyl-[acp] + CO2 + Acyl-carrier protein (R04963, EC 2.3.1.179). Catalysed by 3-oxoacyl-[acyl-carrier-protein] synthase II: fabF.
(18) 3-Oxododecanoyl-[acp] => (3R)-3-Hydroxydodecanoyl-[acyl-carrier protein]. (3R)-3-Hydroxydodecanoyl-[acyl-carrier protein] + NADP+ <=> 3-Oxododecanoyl-[acp] + NADPH + H+ (R04964, EC 1.1.1.100). Catalysed by 3-oxoacyl-[acyl-carrier protein] reductase: fabG1, fabG2, ymfI, fabG3, fabG5, ytkK, fabG6.
(19) (3R)-3-Hydroxydodecanoyl-[acyl-carrier protein] => trans-Dodec-2-enoyl-[acp]. (3R)-3-Hydroxydodecanoyl-[acyl-carrier protein] <=> trans-Dodec-2-enoyl-[acp] + H2O (R04965, EC 4.2.1.59). Catalysed by 3-hydroxyacyl-[acyl-carrier-protein] dehydratase: fabZ.
(20) trans-Dodec-2-enoyl-[acp] => Dodecanoyl-[acyl-carrier protein]. Dodecanoyl-[acyl-carrier protein] + NAD+ <=> trans-Dodec-2-enoyl-[acp] + NADH + H+ (R04724, EC 1.3.1.9). Catalysed by enoyl-[acyl-carrier protein] reductase I: fabI; enoyl-[acyl-carrier protein] reductase II: GHH_c20760. Alternatively: Dodecanoyl-[acyl-carrier protein] + NADP+ <=> trans-Dodec-2-enoyl-[acp] + NADPH + H+ (R04725, EC 1.3.1.10, 1.3.1.104). Catalysed by enoyl-[acyl-carrier protein] reductase I: fabI; enoyl-[acyl-carrier protein] reductase III: fabL.
(21) Dodecanoyl-[acyl-carrier protein] + Malonyl-[acyl-carrier protein] => 3-Oxotetradecanoyl-[acp]. Dodecanoyl-[acyl-carrier protein] + Malonyl-[acyl-carrier protein] <=> 3-Oxotetradecanoyl-[acp] + CO2 + Acyl-carrier protein (R04726, EC 2.3.1.179). Catalysed by 3-oxoacyl-[acyl-carrier-protein] synthase II: fabF.
(22) 3-Oxotetradecanoyl-[acp] => (3R)-3-Hydroxytetradecanoyl-[acyl-carrier protein]. (3R)-3-Hydroxytetradecanoyl-[acyl-carrier protein] + NADP+ <=> 3-Oxotetradecanoyl-[acp] + NADPH + H+ (R04566, EC 1.1.1.100). Catalysed by 3-oxoacyl-[acyl-carrier protein] reductase: fabG1, fabG2, ymfI, fabG3, fabG5, ytkK, fabG6.
(23) (3R)-3-Hydroxytetradecanoyl-[acyl-carrier protein] => trans-Tetradec-2-enoyl-[acp]. (3R)-3-Hydroxytetradecanoyl-[acyl-carrier protein] <=> trans-Tetradec-2-enoyl-[acp] + H2O (R04568, EC 4.2.1.59). Catalysed by 3-hydroxyacyl-[acyl-carrier-protein] dehydratase: fabZ.
(24) trans-Tetradec-2-enoyl-[acp] => Tetradecanoyl-[acp]. Tetradecanoyl-[acp] + NAD+ <=> trans-Tetradec-2-enoyl-[acp] + NADH + H+ (R04966, EC 1.3.1.9). Catalysed by enoyl-[acyl-carrier protein] reductase I: fabI; enoyl-[acyl-carrier protein] reductase II: GHH_c20760. Alternatively: Tetradecanoyl-[acp] + NADP+ <=> trans-Tetradec-2-enoyl-[acp] + NADPH + H+ (R04967, EC 1.3.1.10, 1.3.1.104). Catalysed by enoyl-[acyl-carrier protein] reductase I: fabI; enoyl-[acyl-carrier protein] reductase III: fabL.
(25) Tetradecanoyl-[acp] + Malonyl-[acyl-carrier protein] => 3-Oxohexadecanoyl-[acp]. Tetradecanoyl-[acp] + Malonyl-[acyl-carrier protein] <=> 3-Oxohexadecanoyl-[acp] + CO2 + Acyl-carrier protein (R04968, EC 2.3.1.179). Catalysed by 3-oxoacyl-[acyl-carrier-protein] synthase II: fabF.
(26) 3-Oxohexadecanoyl-[acp] => (3R)-3-Hydroxypalmitoyl-[acyl-carrier protein]. (3R)-3-Hydroxypalmitoyl-[acyl-carrier protein] + NADP+ <=> 3-Oxohexadecanoyl-[acp] + NADPH + H+ (R04543, EC 1.1.1.100). Catalysed by 3-oxoacyl-[acyl-carrier protein] reductase: fabG1, fabG2, ymfI, fabG3, fabG5, ytkK, fabG6.
(27) (3R)-3-Hydroxypalmitoyl-[acyl-carrier protein] => trans-Hexadec-2-enoyl-[acp]. (3R)-3-Hydroxypalmitoyl-[acyl-carrier protein] <=> trans-Hexadec-2-enoyl-[acp] + H2O (R04544, EC 4.2.1.59). Catalysed by 3-hydroxyacyl-[acyl-carrier-protein] dehydratase: fabZ.
(28) trans-Hexadec-2-enoyl-[acp] => Hexadecanoyl-[acp]. Hexadecanoyl-[acp] + NAD+ <=> trans-Hexadec-2-enoyl-[acp] + NADH + H+ (R04969, EC 1.3.1.9). Catalysed by enoyl-[acyl-carrier protein] reductase I: fabI; enoyl-[acyl-carrier protein] reductase II: GHH_c20760. Alternatively: Hexadecanoyl-[acp] + NADP+ <=> trans-Hexadec-2-enoyl-[acp] + NADPH + H+ (R04970, EC 1.3.1.10, 1.3.1.104). Catalysed by enoyl-[acyl-carrier protein] reductase I: fabI; enoyl-[acyl-carrier protein] reductase III: fabL.

beta-Oxidation (module M00087, complete in this genome)
(1) Palmitoyl-CoA => trans-Hexadec-2-enoyl-CoA. Palmitoyl-CoA + FAD <=> trans-Hexadec-2-enoyl-CoA + FADH2 (R01279, EC 1.3.8.7). Catalysed by acyl-CoA dehydrogenase: bbsG (GHH_c09690), mmgC2 (GHH_c12400), GHH_c13890, mmgC3 (GHH_c16700), GHH_c28570.
(2) trans-Hexadec-2-enoyl-CoA <=> (S)-3-Hydroxyhexadecanoyl-CoA. (S)-3-Hydroxyhexadecanoyl-CoA <=> trans-Hexadec-2-enoyl-CoA + H2O (R04738, EC 4.2.1.17). Catalysed by enoyl-CoA hydratase: GHH_c20820; enoyl-CoA hydratase: fadB (GHH_c27700).
(3) (S)-3-Hydroxyhexadecanoyl-CoA <=> 3-Oxopalmitoyl-CoA. (S)-3-Hydroxyhexadecanoyl-CoA + NAD+ <=> 3-Oxopalmitoyl-CoA + NADH + H+ (R04737, EC 1.1.1.35). Catalysed by 3-hydroxyacyl-CoA dehydrogenase: fadN (GHH_c30830).
(4) 3-Oxopalmitoyl-CoA <=> Tetradecanoyl-CoA + Acetyl-CoA. Tetradecanoyl-CoA + Acetyl-CoA <=> CoA + 3-Oxopalmitoyl-CoA (R03991, EC 2.3.1.16). Catalysed by acetyl-CoA acyltransferase: fadA1 (GHH_c12440), fadA2 (GHH_c28540), fadA (GHH_c30820).
(5) Tetradecanoyl-CoA => trans-Tetradec-2-enoyl-CoA. Tetradecanoyl-CoA + FAD <=> trans-Tetradec-2-enoyl-CoA + FADH2 (R03990, EC 1.3.8.7). Catalysed by acyl-CoA dehydrogenase: bbsG, mmgC2, GHH_c13890, mmgC3, GHH_c28570.
(6) trans-Tetradec-2-enoyl-CoA <=> (S)-3-Hydroxytetradecanoyl-CoA. (S)-3-Hydroxytetradecanoyl-CoA <=> trans-Tetradec-2-enoyl-CoA + H2O (R04740, EC 4.2.1.17). Catalysed by enoyl-CoA hydratase: GHH_c20820; enoyl-CoA hydratase: fadB.
(7) (S)-3-Hydroxytetradecanoyl-CoA <=> 3-Oxotetradecanoyl-CoA. (S)-3-Hydroxytetradecanoyl-CoA + NAD+ <=> 3-Oxotetradecanoyl-CoA + NADH (R04739, EC 1.1.1.35). Catalysed by 3-hydroxyacyl-CoA dehydrogenase: fadN.
(8) 3-Oxotetradecanoyl-CoA <=> Lauroyl-CoA + Acetyl-CoA. Lauroyl-CoA + Acetyl-CoA <=> CoA + 3-Oxotetradecanoyl-CoA (R03858, EC 2.3.1.16). Catalysed by acetyl-CoA acyltransferase: fadA1, fadA2, fadA.
(9) Lauroyl-CoA => 2-trans-Dodecenoyl-CoA. Lauroyl-CoA + FAD <=> 2-trans-Dodecenoyl-CoA + FADH2 (R03857, EC 1.3.8.7). Catalysed by acyl-CoA dehydrogenase: bbsG, mmgC2, GHH_c13890, mmgC3, GHH_c28570.
(10) 2-trans-Dodecenoyl-CoA <=> (S)-3-Hydroxydodecanoyl-CoA. (S)-3-Hydroxydodecanoyl-CoA <=> 2-trans-Dodecenoyl-CoA + H2O (R04170, EC 4.2.1.17). Catalysed by enoyl-CoA hydratase: GHH_c20820; enoyl-CoA hydratase: fadB.
(11) (S)-3-Hydroxydodecanoyl-CoA <=> 3-Oxododecanoyl-CoA. (S)-3-Hydroxydodecanoyl-CoA + NAD+ <=> 3-Oxododecanoyl-CoA + NADH + H+ (R04741, EC 1.1.1.35). Catalysed by 3-hydroxyacyl-CoA dehydrogenase: fadN.
(12) 3-Oxododecanoyl-CoA <=> Decanoyl-CoA + Acetyl-CoA. Decanoyl-CoA + Acetyl-CoA <=> CoA + 3-Oxododecanoyl-CoA (R04742, EC 2.3.1.16). Catalysed by acetyl-CoA acyltransferase: fadA1, fadA2, fadA.
(13) Decanoyl-CoA => trans-Dec-2-enoyl-CoA. Decanoyl-CoA + FAD <=> trans-Dec-2-enoyl-CoA + FADH2 (R04754, EC 1.3.8.7). Catalysed by acyl-CoA dehydrogenase: bbsG, mmgC2, GHH_c13890, mmgC3, GHH_c28570.
(14) trans-Dec-2-enoyl-CoA <=> (S)-Hydroxydecanoyl-CoA. (S)-Hydroxydecanoyl-CoA <=> trans-Dec-2-enoyl-CoA + H2O (R04744, EC 4.2.1.17). Catalysed by enoyl-CoA hydratase: GHH_c20820; enoyl-CoA hydratase: fadB.
(15) (S)-Hydroxydecanoyl-CoA <=> 3-Oxodecanoyl-CoA. (S)-Hydroxydecanoyl-CoA + NAD+ <=> 3-Oxodecanoyl-CoA + NADH + H+ (R04743, EC 1.1.1.35). Catalysed by 3-hydroxyacyl-CoA dehydrogenase: fadN.
(16) 3-Oxodecanoyl-CoA <=> Octanoyl-CoA + Acetyl-CoA. Octanoyl-CoA + Acetyl-CoA <=> CoA + 3-Oxodecanoyl-CoA (R03778, EC 2.3.1.16). Catalysed by acetyl-CoA acyltransferase: fadA1, fadA2, fadA.
(17) Octanoyl-CoA => trans-Oct-2-enoyl-CoA. Octanoyl-CoA + FAD <=> trans-Oct-2-enoyl-CoA + FADH2 (R03777, EC 1.3.8.7). Catalysed by acyl-CoA dehydrogenase: bbsG, mmgC2, GHH_c13890, mmgC3, GHH_c28570.
(18) trans-Oct-2-enoyl-CoA <=> (S)-3-Hydroxyoctanoyl-CoA. (S)-3-Hydroxyoctanoyl-CoA <=> trans-Oct-2-enoyl-CoA + H2O (R04746, EC 4.2.1.17). Catalysed by enoyl-CoA hydratase: GHH_c20820; enoyl-CoA hydratase: fadB.
(19) (S)-3-Hydroxyoctanoyl-CoA <=> 3-Oxooctanoyl-CoA. (S)-3-Hydroxyoctanoyl-CoA + NAD+ <=> 3-Oxooctanoyl-CoA + NADH + H+ (R04745, EC 1.1.1.35). Catalysed by 3-hydroxyacyl-CoA dehydrogenase: fadN.
(20) 3-Oxooctanoyl-CoA <=> Hexanoyl-CoA + Acetyl-CoA. Hexanoyl-CoA + Acetyl-CoA <=> CoA + 3-Oxooctanoyl-CoA (R04747, EC 2.3.1.16). Catalysed by acetyl-CoA acyltransferase: fadA1, fadA2, fadA.
(21) Hexanoyl-CoA => trans-Hex-2-enoyl-CoA. Hexanoyl-CoA + FAD <=> trans-Hex-2-enoyl-CoA + FADH2 (R04751, EC 1.3.8.1, 1.3.8.7). Catalysed by butyryl-CoA dehydrogenase: acdA (GHH_c34890); acyl-CoA dehydrogenase: bbsG, mmgC2, GHH_c13890, mmgC3, GHH_c28570.
(22) trans-Hex-2-enoyl-CoA <=> (S)-Hydroxyhexanoyl-CoA. (S)-Hydroxyhexanoyl-CoA <=> trans-Hex-2-enoyl-CoA + H2O (R04749, EC 4.2.1.17). Catalysed by enoyl-CoA hydratase: GHH_c20820.
(23) (S)-Hydroxyhexanoyl-CoA <=> 3-Oxohexanoyl-CoA. (S)-Hydroxyhexanoyl-CoA + NAD+ <=> 3-Oxohexanoyl-CoA + NADH + H+ (R04748, EC 1.1.1.35). Catalysed by 3-hydroxyacyl-CoA dehydrogenase: fadN.
(24) 3-Oxohexanoyl-CoA <=> Butanoyl-CoA + Acetyl-CoA. Acetyl-CoA + Butanoyl-CoA <=> CoA + 3-Oxohexanoyl-CoA (R01177, EC 2.3.1.16, 2.3.1.9). Catalysed by acetyl-CoA C-acetyltransferase: thlA2 (GHH_c16740), thlA3 (GHH_c20420), mmgA (GHH_c34920); acetyl-CoA acyltransferase: fadA1, fadA2, fadA.
(25) Butanoyl-CoA <=> Crotonoyl-CoA. Butanoyl-CoA + FAD <=> FADH2 + Crotonoyl-CoA (R01175, EC 1.3.8.1, 1.3.8.7). Catalysed by butyryl-CoA dehydrogenase: acdA; acyl-CoA dehydrogenase: bbsG, mmgC2, GHH_c13890, mmgC3, GHH_c28570.
(26) Crotonoyl-CoA <=> (S)-3-Hydroxybutanoyl-CoA. (S)-3-Hydroxybutanoyl-CoA <=> Crotonoyl-CoA + H2O (R03026, EC 4.2.1.17). Catalysed by enoyl-CoA hydratase: GHH_c20820; enoyl-CoA hydratase: fadB.
(27) (S)-3-Hydroxybutanoyl-CoA <=> Acetoacetyl-CoA. (S)-3-Hydroxybutanoyl-CoA + NAD+ <=> Acetoacetyl-CoA + NADH + H+ (R01975, EC 1.1.1.35). Catalysed by 3-hydroxyacyl-CoA dehydrogenase: fadN.
(28) Acetoacetyl-CoA <=> Acetyl-CoA. 2 Acetyl-CoA <=> CoA + Acetoacetyl-CoA (R00238, EC 2.3.1.16, 2.3.1.9). Catalysed by acetyl-CoA C-acetyltransferase: thlA2, thlA3, mmgA; acetyl-CoA acyltransferase: fadA1, fadA2, fadA.

Fatty acid biosynthesis, initiation (module M00082, complete in this genome)
(1) Acetyl-CoA => Malonyl-CoA. ATP + Acetyl-CoA + HCO3- <=> ADP + Orthophosphate + Malonyl-CoA (R00742, EC 6.4.1.2). Catalysed by acetyl-CoA carboxylase, biotin carboxylase subunit: yngH (GHH_c16160), accC (GHH_c24730); acetyl-CoA carboxylase carboxyl transferase subunit alpha: accA (GHH_c28220); acetyl-CoA carboxylase carboxyl transferase subunit beta: accD (GHH_c28230); acetyl-CoA carboxylase biotin carboxyl carrier protein: yngHB (GHH_c16170), accB (GHH_c24740).
(2) Malonyl-CoA => Malonyl-[acyl-carrier protein]. Malonyl-CoA + Acyl-carrier protein <=> CoA + Malonyl-[acyl-carrier protein] (R01626, EC 2.3.1.39). Catalysed by [acyl-carrier-protein] S-malonyltransferase: fabD (GHH_c11140).
(3) From the substrate of step 1: Acetyl-CoA => Acetyl-[acyl-carrier protein]. Reaction R01624. No gene is listed for this step.
(4) Acetyl-[acyl-carrier protein] + Malonyl-[acyl-carrier protein] => Acetoacetyl-[acp]. Reaction R04355 (fabF), as in step 1 of module M00083.
* Alternative to steps 3-4: Acetyl-CoA + Malonyl-[acyl-carrier protein] => Acetoacetyl-[acp]. Acetyl-CoA + Malonyl-[acyl-carrier protein] <=> Acetoacetyl-[acp] + CoA + CO2 (R10707, EC 2.3.1.180). Catalysed by 3-oxoacyl-[acyl-carrier-protein] synthase III: fabH (GHH_c07480).

Further reactions
* Hexadecanoic acid => Palmitoyl-CoA. ATP + Hexadecanoic acid + CoA <=> AMP + Palmitoyl-CoA + Diphosphate (R01280, EC 6.2.1.3). Catalysed by long-chain-fatty-acid---CoA ligase: lcfB1 (GHH_c06190), lcfA1 (GHH_c09710), lcfA3 (GHH_c22200), lcfA4 (GHH_c27720), lcfA5 (GHH_c28590).
* Hexadecanoyl-[acp] => 3-Oxostearoyl-[acp]. Hexadecanoyl-[acp] + Malonyl-[acyl-carrier protein] <=> 3-Oxostearoyl-[acp] + Acyl-carrier protein + CO2 (R07762, EC 2.3.1.179). Catalysed by 3-oxoacyl-[acyl-carrier-protein] synthase II: fabF.
* 3-Oxostearoyl-[acp] => (3R)-3-Hydroxyoctadecanoyl-[acyl-carrier protein]. 3-Oxostearoyl-[acp] + NADPH + H+ <=> (3R)-3-Hydroxyoctadecanoyl-[acyl-carrier protein] + NADP+ (R07763, EC 1.1.1.100). Catalysed by 3-oxoacyl-[acyl-carrier protein] reductase: fabG1, fabG2, ymfI, fabG3, fabG5, ytkK, fabG6.
* (3R)-3-Hydroxyoctadecanoyl-[acyl-carrier protein] => (2E)-Octadecenoyl-[acp]. (3R)-3-Hydroxyoctadecanoyl-[acyl-carrier protein] <=> (2E)-Octadecenoyl-[acp] + H2O (R07764, EC 2.3.1.-, 4.2.1.-). Catalysed by 3-hydroxyacyl-[acyl-carrier-protein] dehydratase: fabZ.
* (2E)-Octadecenoyl-[acp] => Octadecanoyl-[acyl-carrier protein]. (2E)-Octadecenoyl-[acp] + NADH + H+ <=> Octadecanoyl-[acyl-carrier protein] + NAD+ (R07765, EC 1.3.1.9). Catalysed by enoyl-[acyl-carrier protein] reductase I: fabI; enoyl-[acyl-carrier protein] reductase II: GHH_c20760.

Modules complete in this genome
* beta-Oxidation, acyl-CoA synthesis (M00086)
* Fatty acid biosynthesis, initiation (M00082)
* Fatty acid biosynthesis, elongation (M00083)
* beta-Oxidation (M00087)

Related pathways
* Citrate cycle (TCA cycle)
